cochliobolus_maize_leaf_community (niazchebuet/mazie_CH): Cofactor and Prosthetic Group Biosynthesis
Organism: an organism or community that the file does not name
40 reactions and 31 genes.
The model file names no subsystems; reactions are grouped by the subsystem or pathway that their identifiers have in BiGG, VMH, KEGG or MetaCyc, so a group may be only a fragment of its pathway.

1. Hexokinase, EC 2.7.1.1
   ATP + alpha-D-Glucose => ADP + alpha-D-Glucose 6-phosphate  (cytosol)
   Genes: 383626 or 199093

2. D-lactate dehydrogenase, EC 1.1.1.28
   D-Lactate + NAD+ <=> NADH + Pyruvate  (cytosol)

3. Dihydroneopterin aldolase, EC 4.1.2.25
   2-Amino-4-hydroxy-6-(D-erythro-1,2,3-trihydroxypropyl)-7,8-dihydropteridine => 2-Amino-4-hydroxy-6-hydroxymethyl-7,8-dihydropteridine + Glycolaldehyde  (cytosol)
   Genes: 227510

4. 6-Hydroxymethyl-7,8 dihydropterin pyrophosphokinase, EC 2.7.6.3
   2-Amino-4-hydroxy-6-hydroxymethyl-7,8-dihydropteridine + ATP => 2-Amino-7,8-dihydro-4-hydroxy-6-(diphosphooxymethyl)pteridine + AMP  (cytosol)
   Genes: 227510

5. Dihydropteroate synthase, EC 2.5.1.15
   4-Aminobenzoate + 2-Amino-7,8-dihydro-4-hydroxy-6-(diphosphooxymethyl)pteridine => Dihydropteroate + Pyrophosphate  (cytosol)
   Genes: 227510

6. Ketopantoate reductase (2-dehydropantoate 2-reductase), EC 1.1.1.169
   2-Dehydropantoate + NADPH <=> (R)-Pantoate + NADP+  (cytosol)
   Genes: 204389

7. Pantoate-B-alanine ligase, EC 6.3.2.1
   beta-Alanine + ATP + (R)-Pantoate => (R)-Pantothenate + AMP + Pyrophosphate  (cytosol)
   Genes: 359022

8. Pantothenate kinase, EC 2.7.1.33
   ATP + (R)-Pantothenate => D-4'-Phosphopantothenate + ADP  (cytosol)
   Genes: 189547

9. adenosyl:methionine-8-amino-7-oxononanoate aminotransferase, EC 2.6.1.62
   8-Amino-7-oxononanoate; KAPA + S-Adenosyl-L-methionine => 7,8-diaminononanoate; DAPA + S-Adenosyl-4-methylthio-2-oxobutanoate  (mitochondrion)
   Genes: 226360

10. Biotin synthase, EC 2.8.1.6
   Dethiobiotin + Sulfur + 2 Proton + 2 S-Adenosyl-L-methionine => Biotin + 2 Deoxyadenosine + 2 L-Methionine  (mitochondrion)
   Genes: 312243

11. Hexokinase(mannokinase), EC 2.7.1.1
   D-Mannose + ATP => D-Mannose 6-phosphate + ADP  (cytosol)
   Genes: 199093

12. Hexokinase, EC 2.7.1.1
   D-Fructose + ATP => ADP + beta-D-Fructose 6-phosphate  (cytosol)
   Genes: 199093

13. Threonine synthase, EC 4.2.3.1
   Water + O-Phospho-L-homoserine => Orthophosphate + L-Threonine  (cytosol)
   Genes: 202543

14. Methionine synthase, EC 2.1.1.13
   L-Homocysteine + 5-Methyltetrahydrofolate <=> L-Methionine + Tetrahydrofolate  (cytosol)
   Genes: 217646

15. Tetrahydrofolylpolyglutamate synthase, EC 6.3.2.17
   ATP + L-Glutamate + Tetrahydrofolate => Tetrahydrofolyl-[Glu](n) + ADP + Orthophosphate  (cytosol)
   Genes: 217277

16. CTP synthase, EC 6.3.4.2
   ATP + L-Glutamine + Water + UTP => CTP + ADP + L-Glutamate + Orthophosphate  (cytosol)
   Genes: 203418

17. CTP synthase, EC 6.3.4.2
   ATP + Ammonia + UTP => ADP + CTP + Orthophosphate  (cytosol)
   Genes: 203418

18. L-aminoacid oxidase, EC 1.4.3.16
   L-Aspartate + Oxygen => Iminoaspartate + Hydrogen peroxide  (cytosol)

19. quinolinate synthetase, NadA, EC 2.5.1.72
   Iminoaspartate + D-Glyceraldehyde 3-phosphate <=> Quinolinate + 2 Water + Orthophosphate  (cytosol)

20. Nicotinate mononucleotide pyrophosphorylase, EC 2.4.2.19
   5-Phospho-alpha-D-ribose 1-diphosphate + Quinolinate => Nicotinate D-ribonucleotide + Carbon dioxide + Pyrophosphate  (cytosol)
   Genes: 369406

21. Nicotinamidase, EC 3.5.1.19
   Nicotinamide + Water => Nicotinate + Ammonia  (cytosol)
   Genes: 267677

22. NAD kinase, EC 2.7.1.23
   ATP + NAD+ => ADP + NADP+  (cytosol)
   Genes: 200039 or 206235

23. Prenyltransferase, EC 2.5.1.1
   Dimethylallyl diphosphate + Isopentenyl diphosphate => Geranyl diphosphate + Pyrophosphate  (cytosol)
   Genes: 290573

24. Farnesyl diphosphate synthetase (FPP synthetase), EC 2.5.1.10
   Geranyl diphosphate + Isopentenyl diphosphate => trans,trans-Farnesyl diphosphate + Pyrophosphate  (cytosol)
   Genes: 290573

25. DNA-directed RNA polymerase, EC 2.7.7.6
   0.773 AMP + 7.423 ATP + 0.773 CMP + 0.931 GMP + 4.33 Water + 0.616 UMP => Ribonucleic acid + 7.424 ADP + 7.424 Orthophosphate  (cytosol)

26. 5-aminolevulinic acid dehydratase, EC 4.2.1.24
   2 5-aminolevulinic acid => Porphobilinogen + 2 Water  (cytosol)
   Genes: 174447

27. Porphobilinogen deaminase, EC 2.5.1.61
   4 Intracellular protons + Water + 4 Porphobilinogen => Preuroporphyrinogen; Hydroxymethylbilane + 4 Ammonium  (cytosol)
   Genes: 321186

28. Uroporphyrinogen III synthase, EC 4.2.1.75
   Preuroporphyrinogen; Hydroxymethylbilane => Uroporphyrinogen III + Water  (cytosol)
   Genes: 214281

29. Uroporphyrinogen-III C-methyltransferase, EC 2.1.1.107
   2 S-Adenosyl-L-methionine + Uroporphyrinogen III => Precorrin-2 + 2 S-Adenosyl-L-homocysteine  (cytosol)
   Genes: 204612

30. Uroporphyrinogen decarboxylase, EC 4.1.1.37
   Uroporphyrinogen III => Coproporphyrinogen III + 4 Carbon dioxide  (cytosol)
   Genes: 222635

31. Coproporphyrinogen oxidase, EC 1.3.3.3
   Coproporphyrinogen III + Oxygen (mitochondrial) => Protoporphyrinogen IX + 2 Carbon dioxide + 2 Water (mitochondrial)  (mitochondrion)
   Genes: 365331

32. Protoporphyrinogen oxidase, EC 1.3.3.4
   3 Oxygen (mitochondrial) + Protoporphyrinogen IX => 3 Hydrogen peroxide + Protoporphyrin IX  (mitochondrion)
   Genes: 203845

33. Protoporphyrin ferrochelatase, EC 4.99.1.1
   Fe2+ + Protoporphyrin IX => Heme b + 2 Proton  (mitochondrion)
   Genes: 204081

34. 4-hydroxybenzoate polyprenyltransferase, EC 2.5.1.39
   4-Hydroxybenzoic acid + all-trans-nonaprenyl diphosphate => 4-hydroxy-3-all-trans-nonaprenylbenzoic acid + Pyrophosphate  (cytosol)
   Genes: 274472

35. GTP cyclohydrolase II, EC 3.5.4.25
   GTP + 3 Water => 2,5-diamino-6-(1-D-ribosylamino)pyrimidin-4(3H)-one 5'-phosphate + Formate + Pyrophosphate  (cytosol)
   Genes: 206560

36. DBP synthase, EC 4.1.99.12
   D-Ribulose 5-phosphate <=> 2-hydroxy-3-oxobutyl phosphate + Formate  (cytosol)
   Genes: 412266

37. Riboflavin synthase, EC 2.5.1.9
   2 6,7-dimethyl-8-(1-D-ribityl)lumazine => 5-amino-6-(D-ribitylamino)uracil + Riboflavin  (cytosol)
   Genes: 210833

38. NAD kinase, EC 2.7.1.23
   ATP (mitochondrial) + NAD+ (mitochondrial) => ADP (mitochondrial) + NADP+ (mitochondrial)  (mitochondrion)
   Genes: 200039 or 206235

39. Sirohydrochlorin ferrochelatase, EC 4.99.1.4
   Fe2+ + Sirohydrochlorin => Siroheme + 2 Intracellular protons  (cytosol)
   Genes: 232628

40. Thiamin phosphate synthase, EC 2.5.1.3
   4-amino-2-methyl-5-phosphooxymethylpyrimidine + 5-(2-Hydroxyethyl)-4-methylthiazole phosphate; 4-Methyl-5-(2-phosphooxyethyl)thiazole + Intracellular protons => Thiamine monophosphate + Orthophosphate  (cytosol)
   Genes: 219941